SRR9274671.asm1 (Gibbons-Lab/2021_microbiome_course_data): Xylan Metabolism
Organism: an organism or community that the file does not name
4 reactions and 2 genes.
The model file names no subsystems; reactions are grouped by the subsystem or pathway that their identifiers have in BiGG, VMH, KEGG or MetaCyc, so a group may be only a fragment of its pathway.

1. Alpha-glucuronidase, de-branching xylan
   H2O + Xylan (4 backbone units, 1 glcur side chain) ⇌ D-Glucuronate + Xylotetraose  (cytosol)

2. Exo-xylosidase
   3 H2O + Xylotetraose ⇌ 4 D-Xylose  (cytosol)
   Genes: k141_15_77 or k141_15_88

3. Exo-xylosidase
   2 H2O + Xylotriose ⇌ 3 D-Xylose  (cytosol)
   Genes: k141_15_77 or k141_15_88

4. Exo-xylosidase
   H2O + Xylobiose ⇌ 2 D-Xylose  (cytosol)
   Genes: k141_15_77 or k141_15_88